Arginine and Ornithine Degradation in Flavobacterium johnsoniae UW101
Subsystem of Flavobacterium_johnsonia_johnsoniae_UW101_SEED_model (yw595/SEED), a genome-scale metabolic model of Flavobacterium johnsoniae UW101. It holds 3 reactions and 3 genes.

reaction | equation | compartment | EC | gene rule | PMID
L-1-Pyrroline-5-carboxylate:NAD+ oxidoreductase | 2 H2O + NAD + 1-Pyrroline-5-carboxylate <-> NADH + L-Glutamate + H+ | cytosol | 1.5.1.12 | peg.1747 | -
L-Ornithine:2-oxo-acid aminotransferase | 2-Oxoglutarate + Ornithine <-> L-Glutamate + L-Glutamate5-semialdehyde | cytosol | 2.6.1.13 | peg.4618 | -
L-Arginine amidinohydrolase | H2O + L-Arginine <-> Ornithine + Urea | cytosol | 3.5.3.1 | peg.4648 | -